Transport, mitochondrial in Homo sapiens (part 2 of 2)
Subsystem of Recon3D_Harvey_Used_in_Script_120502 (opencobra/COBRA.papers), a genome-scale metabolic model of Homo sapiens. It holds 389 reactions and 49 genes.

reaction | equation | compartment | EC | gene rule | PMID
PYRt2m: Pyruvate Mitochondrial Transport via Proton Symport | H+ [cytosol] + Pyruvate [cytosol] -> H+ [mitochondrion] + Pyruvate [mitochondrion] | several | - | SLC16A1 | -
SARCStm: Transport of Sarcosine, Mitochondrial | Sarcosine C3H7NO2 [cytosol] -> Sarcosine C3H7NO2 [mitochondrion] | several | - | - | -
TCYNTtm: Thiocyanate Transport via Diffusion, Mitochondrial | Thiocyanate [mitochondrion] -> Thiocyanate [cytosol] | several | - | - | -
THFtm: 5, 6, 7, 8-Tetrahydrofolate Transport, Diffusion, Mitochondrial | 5,6,7,8-Tetrahydrofolate [cytosol] <-> 5,6,7,8-Tetrahydrofolate [mitochondrion] | several | - | - | -
THMMPtm: Thiamine Monophosphate Transport, Mitochondrial | H2O [mitochondrion] + Thiamin monophosphate [cytosol] <-> H2O [cytosol] + Thiamin monophosphate [mitochondrion] | several | - | - | -
THMPPtm: Thiamine Diphosphate Transport in via Anion Antiport, Mitochondria | 2 H2O [mitochondrion] + Thiamine diphosphate [cytosol] -> 2 H2O [cytosol] + Thiamine diphosphate [mitochondrion] | several | - | - | -
THMt2m: Thiamine Transport in via Proton Symport, Mitochondrial | H+ [cytosol] + Thiamin [cytosol] -> H+ [mitochondrion] + Thiamin [mitochondrion] | several | - | - | -
THYMDtm: Thymd Transport | Thymidine C10H14N2O5 [cytosol] <-> Thymidine C10H14N2O5 [mitochondrion] | several | - | SLC29A1 | -
VALt5m: Valine Reversible Mitochondrial Transport | L-Valine [cytosol] <-> L-Valine [mitochondrion] | several | - | - | -
XOL27OHtm: 27 Hydroxy Cholesterol Transport | 27-Hydroxycholesterol [endoplasmic reticulum] <-> 27-Hydroxycholesterol [mitochondrion] | several | - | - | -
XOL27OHtmc: Transport of 26-Hydroxycholesterol, Intracellular | 27-Hydroxycholesterol [mitochondrion] <-> 27-Hydroxycholesterol [cytosol] | several | - | - | -
XOL7AH2tm: Lipid, Flip-Flop Intracellular Transport | 3alpha,7alpha-Dihydroxy-5beta-cholestane [cytosol] <-> 3alpha,7alpha-Dihydroxy-5beta-cholestane [mitochondrion] | several | - | - | -
XOLTRIOLtm: Lipid, Flip-Flop Intracellular Transport | 3alpha,7alpha,12alpha-Trihydroxy-5beta-cholestane [cytosol] <-> 3alpha,7alpha,12alpha-Trihydroxy-5beta-cholestane [mitochondrion] | several | - | - | -
r0801: Mitochondrial Carrier (Mc) Tcdb:2.A.29.21.1 | GTP C10H12N5O14P3 [cytosol] + GDP C10H12N5O11P2 [mitochondrion] <-> GDP C10H12N5O11P2 [cytosol] + GTP C10H12N5O14P3 [mitochondrion] | several | - | SLC25A6 | -
r0838: Free Diffusion | Ammonium [cytosol] <-> Ammonium [mitochondrion] | several | - | - | -
r0907: Active Transport | Putrescine [mitochondrion] <-> Putrescine [cytosol] | several | - | - | -
r0921: Postulated Transport Reaction | Thymine C5H6N2O2 [cytosol] -> Thymine C5H6N2O2 [mitochondrion] | several | - | - | -
r0926: Postulated Transport Reaction | 3-Phospho-D-glycerate [mitochondrion] -> 3-Phospho-D-glycerate [cytosol] | several | - | - | -
r0950: Facilitated Diffusion | DGMP C10H12N5O7P [mitochondrion] -> DGMP C10H12N5O7P [cytosol] | several | - | - | -
r0962: Facilitated Diffusion | Folate [cytosol] -> Folate [mitochondrion] | several | - | - | -
r0973: Facilitated Diffusion | Pantetheine [mitochondrion] <-> Pantetheine [cytosol] | several | - | - | -
r0975: Facilitated Diffusion | 5,6-Dihydrothymine [mitochondrion] -> 5,6-Dihydrothymine [cytosol] | several | - | - | -
r1020: Postulated Transport Reaction | 3alpha,7alpha,26-Trihydroxy-5beta-cholestane [mitochondrion] <-> 3alpha,7alpha,26-Trihydroxy-5beta-cholestane [cytosol] | several | - | - | -
r1078: Vesicular Transport | L-Tyrosine [cytosol] -> L-Tyrosine [mitochondrion] | several | - | - | -
r1117: Facilitated Diffusion | DTMP C10H13N2O8P [cytosol] <-> DTMP C10H13N2O8P [mitochondrion] | several | - | - | -
r1146: Biosynthesis of Steroids Enzyme Catalyzed | 2 H2O + 4Alpha-Methylzymosterol -> 6 H+ + CO2 + Zymosterol C27H44O | endoplasmic reticulum | - | - | -
r1291: Postulated Transport Reaction | Propanoyl-CoA [cytosol] <-> Propanoyl-CoA [mitochondrion] | several | - | - | -
r1434: Transport Reaction | L-Alanine [cytosol] -> L-Alanine [mitochondrion] | several | - | - | -
r1435: Transport Reaction | L-Serine [cytosol] -> L-Serine [mitochondrion] | several | - | - | -
r1436: Transport Reaction | L-Methionine [cytosol] -> L-Methionine [mitochondrion] | several | - | - | -
r1437: Transport Reaction | L-Cysteine [cytosol] -> L-Cysteine [mitochondrion] | several | - | - | -
r1440: Transport Reaction | L-Threonine [cytosol] -> L-Threonine [mitochondrion] | several | - | - | -
r1467: Postulated Transport Reaction | Octadecenoyl-CoA (n-C18:1CoA) [cytosol] <-> Octadecenoyl-CoA (n-C18:1CoA) [mitochondrion] | several | - | - | -
r1468: Postulated Transport Reaction | Hexadecenoyl-CoA (n-C16:1CoA) [cytosol] <-> Hexadecenoyl-CoA (n-C16:1CoA) [mitochondrion] | several | - | - | -
r2472: Major Facilitator (Mfs) Tcdb:2.A.1.4.7 | Phosphate [mitochondrion] + Glycerol 3-phosphate [cytosol] -> Phosphate [cytosol] + Glycerol 3-phosphate [mitochondrion] | several | - | SLC37A1 | -
r2539: Postulated Transport Reaction | L 2 Aminoadipate C6H10NO4 [mitochondrion] + L 2 Aminoadipate 6 semialdehyde C6H11NO3 [cytosol] <-> L 2 Aminoadipate C6H10NO4 [cytosol] + L 2 Aminoadipate 6 semialdehyde C6H11NO3 [mitochondrion] | several | - | - | -
3AIB_Dtm: Transport of 3Aib_D into Mitochondria | D-3-Amino-isobutanoate [cytosol] <-> D-3-Amino-isobutanoate [mitochondrion] | several | - | - | -
DATPtm: Transport of dATP into Mitochondria | DATP C10H12N5O12P3 [cytosol] -> DATP C10H12N5O12P3 [mitochondrion] | several | - | - | -
DCTPtm: Transport of dCTP into Mitochondria | DCTP C9H12N3O13P3 [cytosol] -> DCTP C9H12N3O13P3 [mitochondrion] | several | - | - | -
DGTPtm: Transport of dGTP into Mitochondria | DGTP C10H12N5O13P3 [cytosol] -> DGTP C10H12N5O13P3 [mitochondrion] | several | - | - | -
DHAPtc: Transport of Dihydroxyacetone Phosphate into Cytosol | Dihydroxyacetone phosphate [mitochondrion] -> Dihydroxyacetone phosphate [cytosol] | several | - | - | -
DTTPtm: Transport of dTTP into Mitochondria | DTTP C10H13N2O14P3 [cytosol] -> DTTP C10H13N2O14P3 [mitochondrion] | several | - | - | -
GLU5SAtmc: Glutamate Semi-Aldehyde Transport, Mitochondrial | L-Glutamate 5-semialdehyde [mitochondrion] <-> L-Glutamate 5-semialdehyde [cytosol] | several | - | - | -
NADtm: Transport of NAD into Mitochondria | Nicotinamide adenine dinucleotide [cytosol] <-> Nicotinamide adenine dinucleotide [mitochondrion] | several | - | - | -
PPItm: Diphopshate Transporter, Mitochondrial | Diphosphate [cytosol] <-> Diphosphate [mitochondrion] | several | - | - | -
q10h2tc: Transport of Ubiquinol into Cytosol | Ubiquinol-10 [mitochondrion] <-> Ubiquinol-10 [cytosol] | several | - | - | -
q10tm: Transport of Ubiquinone into Mitochondria | Ubiquinone-10 [cytosol] <-> Ubiquinone-10 [mitochondrion] | several | - | - | -
ACGLYtc: Intra-Cellular Transport of Acetyl-Glycine | Acetyl-Glycine [mitochondrion] <-> Acetyl-Glycine [cytosol] | several | - | - | -
ACTHRtc: Intra-Cellular Transport of Acetyl-Threonine | Acetyl-Threonine [mitochondrion] <-> Acetyl-Threonine [cytosol] | several | - | - | -
C02712tm: Transport of N-Acetylmethionine, Intracellular | N-Acetylmethionine [cytosol] <-> N-Acetylmethionine [mitochondrion] | several | - | - | -
C05953tm: Transport of Prostaglandin A2, Intracellular | Prostaglandin A2 [mitochondrion] <-> Prostaglandin A2 [cytosol] | several | - | - | -
SACCRP_Lte: Transport of L-Saccharopinate, Intracellular | L Saccharopine C11H19N2O6 [cytosol] <-> L Saccharopine C11H19N2O6 [mitochondrion] | several | - | - | -
ACILEtm: Transport of Acetyl Isoleucine, Intracellular | Acetyl Isoleucine (Chemspider Id: 9964364) [mitochondrion] <-> Acetyl Isoleucine (Chemspider Id: 9964364) [cytosol] | several | - | - | -
ACLEUtm: Transport of Acetyl Leucine, Intracellular | N-Acetylleucine [mitochondrion] <-> N-Acetylleucine [cytosol] | several | - | - | -
ACHOMtm: Transport of Acetyl Homoserine, Intracellular | Acetylhomoserine [mitochondrion] <-> Acetylhomoserine [cytosol] | several | - | - | -
GLYCLTtm: Transport of Glycolate, Mitochondrial | Glycolate C2H3O3 [mitochondrion] <-> Glycolate C2H3O3 [cytosol] | several | - | - | -
BGLYtm: Intracellular Transport for Benzoyl-Glycine | N-Benzoylglycine [mitochondrion] <-> N-Benzoylglycine [cytosol] | several | - | - | -
PHEACGLYtm: Transport of Phenylacetylglycine, Mitochondrial | Phenylacetylglycine [mitochondrion] <-> Phenylacetylglycine [cytosol] | several | - | - | -
HXAt1: Transport of Hexanoate (N-C6:0), Mitochondrial | Hexanoate (n-C6:0) [mitochondrion] <-> Hexanoate (n-C6:0) [cytosol] | several | - | - | -
PACALDtm: Intracellular Transport of Pacald | Phenylacetaldehyde [cytosol] <-> Phenylacetaldehyde [mitochondrion] | several | - | - | -
BZtm: Intracellular Transport of Benzoate | Benzoate [cytosol] <-> Benzoate [mitochondrion] | several | - | - | -
PA_HStm: Transport of Phosphatidate, Mitochondrial | Phosphatidic acid (homo sapiens) [cytosol] <-> Phosphatidic acid (homo sapiens) [mitochondrion] | several | - | - | -
MLTHFtm: Transport of 5,10-Methylenetetrahydrofolate, Mitochondrial | 5,10-Methylenetetrahydrofolate [cytosol] <-> 5,10-Methylenetetrahydrofolate [mitochondrion] | several | - | - | -
2MOPtm: Transport of 2-Methyl-3-Oxopropanoate, Mitochondrial | 2-Methyl-3-oxopropanoate [cytosol] -> 2-Methyl-3-oxopropanoate [mitochondrion] | several | - | - | -
MMALtm: Transport of Methylmalonate, Mitochondrial | Methylmalonate [mitochondrion] <-> Methylmalonate [cytosol] | several | - | - | -
34HPLtm: Transport of 3-(4-Hydroxyphenyl)Lactate, Mitochondrial | H+ [cytosol] + 3 4 Hydroxyphenyl lactate C9H9O4 [cytosol] <-> H+ [mitochondrion] + 3 4 Hydroxyphenyl lactate C9H9O4 [mitochondrion] | several | - | - | -
3HMPtm: Transport of 3-Hydroxy-Isobutyrate, Mitochondrial | 3-Hydroxy-2-methylpropanoate [mitochondrion] -> 3-Hydroxy-2-methylpropanoate [cytosol] | several | - | - | -
3HPPtm: Transport of 3-Hydroxypropionate, Mitochondrial | 3-Hydroxypropanoate [cytosol] <-> 3-Hydroxypropanoate [mitochondrion] | several | - | - | -
ACGLUtm: Transport of N-Acetyl-L-Glutamate, Mitochondrial | N-Acetyl-L-glutamate [cytosol] <-> N-Acetyl-L-glutamate [mitochondrion] | several | - | - | -
r2535m: Transport of L-Homoserine, Mitochondrial | L-Homoserine [mitochondrion] <-> L-Homoserine [cytosol] | several | - | - | -
PGP_hs_tm: Transport of Phosphatidyl Glycerol Phosphate, Mitochondrial | Phosphatidyl glycerol phosphate (homo sapiens) [mitochondrion] <-> Phosphatidyl glycerol phosphate (homo sapiens) [cytosol] | several | - | - | -
PROSTGE2t2m: Transport of Prostaglandin E2, Mitochondrial | Prostaglandin E2 [mitochondrion] <-> Prostaglandin E2 [cytosol] | several | - | - | -
PGLYCtm: Transport of Phosphatidylglycerol, Endoplasmatic Reticulum | Phosphatidylglycerol (homo sapiens) [mitochondrion] <-> Phosphatidylglycerol (homo sapiens) [cytosol] | several | - | - | -
FORTHFC: Formiminotetrahydrofolate Cyclodeaminase (Ec 4.3.1.4) | 2 H+ + 5-Formiminotetrahydrofolate <-> Ammonium + 5,10-Methenyltetrahydrofolate | cytosol | - | FTCD or FTCD | -
PHPYRtm: Transport of Phenylpyruvate via Proton Symport, Mitochondrial | H+ [mitochondrion] + Phenylpyruvate [mitochondrion] <-> H+ [cytosol] + Phenylpyruvate [cytosol] | several | - | MPC1 and MPC2 | -
CE4970tm: 2-Methylbutyrylglycine Transport, Mitochondrial | 2-methylbutyrylglycine [mitochondrion] -> 2-methylbutyrylglycine [cytosol] | several | - | - | -
CE2026tm: 3-Methyl-Crotonyl-Glycine Transport, Mitochondrial | 3-methylcrotonoylglycine [mitochondrion] -> 3-methylcrotonoylglycine [cytosol] | several | - | - | -
CE4968tm: Isovalerylglycine Transport, Mitochondrial | Isovalerylglycine [mitochondrion] -> Isovalerylglycine [cytosol] | several | - | - | -
ACTYRtc: Transport of N-Acetyl-Tyrosine into Cytosol | N-Acetyl-Tyrosine [mitochondrion] -> N-Acetyl-Tyrosine [cytosol] | several | - | - | -
CE2176tm: Transport of 3-Methoxy-Tyrosine into Mitochondrial | 3-O-methyldopa [cytosol] -> 3-O-methyldopa [mitochondrion] | several | - | - | -
NACVANALAtm: Transport of Acetyl-Vanilalanine | N-Acetylvanilalanine [mitochondrion] -> N-Acetylvanilalanine [cytosol] | several | - | - | -
2M3HBUtm: Transport of 2-Methyl-3-Hydroxy-Butyrate, Mitochondrial | 2-Methyl-3-Hydroxy-Butyrate [mitochondrion] -> 2-Methyl-3-Hydroxy-Butyrate [cytosol] | several | - | - | -
2M3OVACtm: Transport of 2-Methyl-3-Oxo-Valerate, Mitochondrial | 2-Methyl-3-Oxo-Valerate [mitochondrion] -> 2-Methyl-3-Oxo-Valerate [cytosol] | several | - | - | -
3MGLUTACtm: Transport of 3-Methyl-Glutaconate, Mitochondrial | 3-Methyl-Glutaconate [mitochondrion] -> 3-Methyl-Glutaconate [cytosol] | several | - | - | -
PPIOGLYtm: Transport of Propionyl-Glycine, Mitochondrial | Propionyl-Glycine [mitochondrion] -> Propionyl-Glycine [cytosol] | several | - | - | -
TIGGLYtm: Transport of Tiglylglycine, Mitochondrial | Tiglyl Glycine [mitochondrion] -> Tiglyl Glycine [cytosol] | several | - | - | -
3OHGLUTACtm: Transport of 3-Hydroxy-Glutarate, Mitochondrial | 3-Hydroxy-Glutarate [mitochondrion] -> 3-Hydroxy-Glutarate [cytosol] | several | - | - | -
GLUTCONtm: Transport of Glutaconate, Mitochondrial | Glutaconate [mitochondrion] -> Glutaconate [cytosol] | several | - | - | -
3HIVActm: Transport of 3-Hydroxy-Isovalerate, Mitochondrial | 3-Hydroxyisovaleric Acid [mitochondrion] -> 3-Hydroxyisovaleric Acid [cytosol] | several | - | - | -
4OHBUTtmc: Transport of 4-Hydroxy-Butyrate, Mitochondrial | 4-Hydroxy-Butyrate [mitochondrion] -> 4-Hydroxy-Butyrate [cytosol] | several | - | - | -
THEXDDtm: Transport of 7Z, 10Z-Hexadecadienoic Acid into Cytosol | H+ [cytosol] + 7Z,10Z-Hexadecadienoic Acid [mitochondrion] -> H+ [mitochondrion] + 7Z,10Z-Hexadecadienoic Acid [cytosol] | several | - | UCP1 | -
HEXDTRtm: Transport of 7, 10, 13-Hexadecatrienoic Acid into Cytosol | H+ [cytosol] + (Z,Z,Z)-7,10,13-Hexadecatrienoic Acid [mitochondrion] -> H+ [mitochondrion] + (Z,Z,Z)-7,10,13-Hexadecatrienoic Acid [cytosol] | several | - | UCP1 | -
HPDECEtm: Transport of Trans-Delta-2-Heptadecanoic Acid, Mitochondrial | H+ [cytosol] + Trans-Delta-2-Heptadecanoic Acid [mitochondrion] -> H+ [mitochondrion] + Trans-Delta-2-Heptadecanoic Acid [cytosol] | several | - | UCP1 | -
5EIPENCtm: Transport of 5, 8, 11, 14, 17-Eicosapentenoic Acid, Mitochondrial | H+ [cytosol] + 5,8,11,14,17-Eicosapentenoic Acid [mitochondrion] -> H+ [mitochondrion] + 5,8,11,14,17-Eicosapentenoic Acid [cytosol] | several | - | UCP1 | -
ISOBUTtm: Transport of Isobutyrylglycine into Cytosol | Isobutyrylglycine [mitochondrion] -> Isobutyrylglycine [cytosol] | several | - | - | -
NACCYStm: Transport of N-Acetyl-L-Cysteine into Cytosol | N-acetyl-L-cysteine [mitochondrion] <-> N-acetyl-L-cysteine [cytosol] | several | - | - | -
AGRMtm: Transport of Agmatinium into Cytosol | Agmatine [mitochondrion] <-> Agmatine [cytosol] | several | - | - | -
T4HCINNMtm: Transport of Trans-4-Coumarate, Mitochondrial | Trans 4 Hydroxycinnamate C9H7O3 [mitochondrion] <-> Trans 4 Hydroxycinnamate C9H7O3 [cytosol] | several | - | - | -
4HBZtm: Transport of 4-Hydroxybenzoate, Mitochondrial | 4-Hydroxybenzoate [mitochondrion] <-> 4-Hydroxybenzoate [cytosol] | several | - | - | -
SUCSALtm: Transport of Succinic Semialdehyde, Mitochondrial | Succinic semialdehyde [mitochondrion] <-> Succinic semialdehyde [cytosol] | several | - | - | -
TETTET6COAtm: Fatty Acid Intracellular Transport, Mitochondrial | Tetracosatetraenoyl coenzyme A [cytosol] <-> Tetracosatetraenoyl coenzyme A [mitochondrion] | several | - | - | -
TETPENT6COAtm: Fatty Acid Intracellular Transport, Mitochondrial | Tetracosapentaenoyl coenzyme A, n-6 [cytosol] <-> Tetracosapentaenoyl coenzyme A, n-6 [mitochondrion] | several | - | - | -
TETPENT3COAtm: Fatty Acid Intracellular Transport, Mitochondrial | Tetracosapentaenoyl coenzyme A, n-3 [cytosol] <-> Tetracosapentaenoyl coenzyme A, n-3 [mitochondrion] | several | - | - | -
GD3tm: Transport of Gd3, Mitochondrial | GD3 (homo sapiens) [cytosol] -> GD3 (homo sapiens) [mitochondrion] | several | - | - | -
HMR_0157 | Butanoyl-CoA [cytosol] -> Butanoyl-CoA [mitochondrion] | several | - | - | -
HMR_0182: HMR 0182 | Decanoyl-CoA (n-C10:0CoA) [cytosol] <-> Decanoyl-CoA (n-C10:0CoA) [mitochondrion] | several | - | - | -
HMR_0587: HMR 0587 | Cardiolipin (homo sapiens) [cytosol] <-> Cardiolipin (homo sapiens) [mitochondrion] | several | - | - | -
HMR_1620: Cholate Coenzyme A Ligase | 3alpha,7alpha,12alpha-Trihydroxy-5beta-cholestanoate [cytosol] <-> 3alpha,7alpha,12alpha-Trihydroxy-5beta-cholestanoate [mitochondrion] | several | - | SLC27A5 or SLC27A2 | -
HMR_1630: 7Alpha-Hydroxycholest-4-En-3-One 12Alpha-Hydroxylase | 3alpha,7alpha,12alpha-Trihydroxy-5beta-cholestanoyl-CoA [cytosol] <-> 3alpha,7alpha,12alpha-Trihydroxy-5beta-cholestanoyl-CoA [mitochondrion] | several | - | CYP8B1 | -
HMR_4266: HMR 4266 | NMN C11H14N2O8P [cytosol] <-> NMN C11H14N2O8P [mitochondrion] | several | - | - | -
HMR_4756: HMR 4756 | Protoporphyrin [cytosol] <-> Protoporphyrin [mitochondrion] | several | - | ABCB6 | -
HMR_5101 | H+ [cytosol] + L-Glutamine [cytosol] -> H+ [mitochondrion] + L-Glutamine [mitochondrion] | several | - | - | -
HMR_5420 | Fe2+ [cytosol] -> Fe2+ [mitochondrion] | several | - | SLC25A37 or SLC25A28 | -
HMR_7757: HMR 7757 | H+ [cytosol] + Succinyl-CoA [cytosol] <-> H+ [mitochondrion] + Succinyl-CoA [mitochondrion] | several | - | DBI | -
HMR_7758: HMR 7758 | H+ [cytosol] + Choloyl-CoA(4-) [cytosol] <-> H+ [mitochondrion] + Choloyl-CoA(4-) [mitochondrion] | several | - | DBI | -
HMR_8475 | Deoxycytidine [cytosol] <-> Deoxycytidine [mitochondrion] | several | - | SLC29A1 or SLC29A2 | -
HMR_8505: HMR 8505 | L-Lactaldehyde [cytosol] <-> L-Lactaldehyde [mitochondrion] | several | - | - | -
HMR_8510: HMR 8510 | lgt_S [cytosol] <-> lgt_S [mitochondrion] | several | - | - | -
HMR_8776: HMR 8776 | Hydroxypyruvate [cytosol] <-> Hydroxypyruvate [mitochondrion] | several | - | - | -
1A25HVITD2tm | 1-alpha,25-Dihydroxyvitamin D2 [mitochondrion] <-> 1-alpha,25-Dihydroxyvitamin D2 [cytosol] | several | - | - | -
DCMPtm | DCMP C9H12N3O7P [mitochondrion] <-> DCMP C9H12N3O7P [cytosol] | several | - | - | -
Htm: Htmi | H+ [mitochondrial intermembrane space] -> H+ [mitochondrion] | several | - | SLC25A14 or UCP3 or UCP3 or UCP2 or SLC25A14 or UCP1 or SLC25A27 | -
3SALAASPm: Cysteinesulfinate-Aspartate Mitochondrial Shuttle | 3-Sulfino-L-alanine [mitochondrion] + L-Aspartate [cytosol] <-> 3-Sulfino-L-alanine [cytosol] + L-Aspartate [mitochondrion] | several | - | SLC25A13 or SLC25A12 | -
ASPGLUm: Aspartate-Glutamate Mitochondrial Shuttle | H+ [cytosol] + L-Glutamate [cytosol] + L-Aspartate [mitochondrion] -> H+ [mitochondrion] + L-Glutamate [mitochondrion] + L-Aspartate [cytosol] | several | - | SLC25A12 or SLC25A13 | -
GLUt2m: L-Glutamate Reversible Transport via Proton Symport, Mitochondrial | H+ [cytosol] + L-Glutamate [cytosol] <-> H+ [mitochondrion] + L-Glutamate [mitochondrion] | several | - | SLC25A18 or SLC25A12 or SLC25A22 or SLC25A13 | -
r0911: Facilitated Diffusion | L-Glutamate [mitochondrion] + L-Proline [cytosol] -> L-Glutamate [cytosol] + L-Proline [mitochondrion] | several | - | - | -
ARGtm: Arginine Mitochondrial Transport via Ornithine Carrier | H+ [mitochondrion] + L-Arginine [cytosol] <-> H+ [cytosol] + L-Arginine [mitochondrion] | several | - | SLC25A2 or SLC25A15 | -
r2399: Mitochondrial Carrier (Mc) Tcdb:2.A.29.19.1 | H+ [cytosol] + L-Lysine [cytosol] + L-Arginine [mitochondrion] -> H+ [mitochondrion] + L-Lysine [mitochondrion] + L-Arginine [cytosol] | several | - | SLC25A2 | -
r2395: Mitochondrial Carrier (Mc) Tcdb:2.A.29.19.1 | H+ [cytosol] + L-Lysine [mitochondrion] + L-Arginine [cytosol] -> H+ [mitochondrion] + L-Lysine [cytosol] + L-Arginine [mitochondrion] | several | - | SLC25A2 | -
r2400: Mitochondrial Carrier (Mc) Tcdb:2.A.29.19.1 | H+ [cytosol] + Ornithine [cytosol] + L-Arginine [mitochondrion] -> H+ [mitochondrion] + L-Arginine [cytosol] + Ornithine [mitochondrion] | several | - | SLC25A2 | -
r2404: Mitochondrial Carrier (Mc) Tcdb:2.A.29.19.1 | H+ [cytosol] + L-Arginine [cytosol] + Ornithine [mitochondrion] -> H+ [mitochondrion] + Ornithine [cytosol] + L-Arginine [mitochondrion] | several | - | SLC25A2 | -
r2401: Mitochondrial Carrier (Mc) Tcdb:2.A.29.19.1 | H+ [cytosol] + L-Arginine [mitochondrion] + L-Histidine [cytosol] -> H+ [mitochondrion] + L-Arginine [cytosol] + L-Histidine [mitochondrion] | several | - | SLC25A2 | -
r2407: Mitochondrial Carrier (Mc) Tcdb:2.A.29.19.1 | H+ [cytosol] + L-Arginine [cytosol] + L-Histidine [mitochondrion] -> H+ [mitochondrion] + L-Arginine [mitochondrion] + L-Histidine [cytosol] | several | - | SLC25A2 | -
r2402: Mitochondrial Carrier (Mc) Tcdb:2.A.29.19.1 | H+ [cytosol] + L-Arginine [mitochondrion] + L-Citrulline [cytosol] -> H+ [mitochondrion] + L-Arginine [cytosol] + L-Citrulline [mitochondrion] | several | - | SLC25A2 | -
r2411: Mitochondrial Carrier (Mc) Tcdb:2.A.29.19.1 | H+ [cytosol] + L-Arginine [cytosol] + L-Citrulline [mitochondrion] -> H+ [mitochondrion] + L-Arginine [mitochondrion] + L-Citrulline [cytosol] | several | - | SLC25A2 | -
CITRtm: Citrulline Mitochondrial Transport via Proton Antiport | L-Citrulline [mitochondrion] <-> L-Citrulline [cytosol] | several | - | SLC25A2 or SLC25A15 | -
ORNt4m: Ornithine Mitochondrial Transport Exchange with Citruline | H+ [cytosol] + Ornithine [mitochondrion] + L-Citrulline [cytosol] <-> H+ [mitochondrion] + Ornithine [cytosol] + L-Citrulline [mitochondrion] | several | - | SLC25A15 or SLC25A2 | -
r2410: Mitochondrial Carrier (Mc) Tcdb:2.A.29.19.1 | H+ [cytosol] + L-Lysine [cytosol] + L-Citrulline [mitochondrion] -> H+ [mitochondrion] + L-Lysine [mitochondrion] + L-Citrulline [cytosol] | several | - | SLC25A2 | -
r2398: Mitochondrial Carrier (Mc) Tcdb:2.A.29.19.1 | H+ [cytosol] + L-Lysine [mitochondrion] + L-Citrulline [cytosol] -> H+ [mitochondrion] + L-Lysine [cytosol] + L-Citrulline [mitochondrion] | several | - | SLC25A2 | -
r2412: Mitochondrial Carrier (Mc) Tcdb:2.A.29.19.1 | H+ [cytosol] + Ornithine [cytosol] + L-Citrulline [mitochondrion] -> H+ [mitochondrion] + Ornithine [mitochondrion] + L-Citrulline [cytosol] | several | - | SLC25A2 | -
r2409: Mitochondrial Carrier (Mc) Tcdb:2.A.29.19.1 | H+ [cytosol] + L-Citrulline [cytosol] + L-Histidine [mitochondrion] -> H+ [mitochondrion] + L-Citrulline [mitochondrion] + L-Histidine [cytosol] | several | - | SLC25A2 | -
r2413: Mitochondrial Carrier (Mc) Tcdb:2.A.29.19.1 | H+ [cytosol] + L-Citrulline [mitochondrion] + L-Histidine [cytosol] -> H+ [mitochondrion] + L-Citrulline [cytosol] + L-Histidine [mitochondrion] | several | - | SLC25A2 | -
r2406: Mitochondrial Carrier (Mc) Tcdb:2.A.29.19.1 | H+ [cytosol] + L-Lysine [cytosol] + L-Histidine [mitochondrion] -> H+ [mitochondrion] + L-Lysine [mitochondrion] + L-Histidine [cytosol] | several | - | SLC25A2 | -
r1427: Mitochondrial Carrier (Mc) Tcdb:2.A.29.19.1 | H+ [cytosol] + L-Histidine [cytosol] -> H+ [mitochondrion] + L-Histidine [mitochondrion] | several | - | SLC25A2 | -
r2408: Mitochondrial Carrier (Mc) Tcdb:2.A.29.19.1 | H+ [cytosol] + Ornithine [cytosol] + L-Histidine [mitochondrion] -> H+ [mitochondrion] + Ornithine [mitochondrion] + L-Histidine [cytosol] | several | - | SLC25A2 | -
r2397: Mitochondrial Carrier (Mc) Tcdb:2.A.29.19.1 | H+ [cytosol] + L-Lysine [mitochondrion] + L-Histidine [cytosol] -> H+ [mitochondrion] + L-Lysine [cytosol] + L-Histidine [mitochondrion] | several | - | SLC25A2 | -
r2416: Mitochondrial Carrier (Mc) Tcdb:2.A.29.19.1 | H+ [cytosol] + L-Histidine [mitochondrion] -> H+ [mitochondrion] + L-Histidine [cytosol] | several | - | SLC25A2 | -
r2405: Mitochondrial Carrier (Mc) Tcdb:2.A.29.19.1 | H+ [cytosol] + Ornithine [mitochondrion] + L-Histidine [cytosol] -> H+ [mitochondrion] + Ornithine [cytosol] + L-Histidine [mitochondrion] | several | - | SLC25A2 | -
ORNt3m: Ornithine Mitochondrial Transport via Proton Antiport | H+ [cytosol] + Ornithine [mitochondrion] <-> H+ [mitochondrion] + Ornithine [cytosol] | several | - | SLC25A2 or SLC25A15 | -
r2396: Mitochondrial Carrier (Mc) Tcdb:2.A.29.19.1 | H+ [cytosol] + Ornithine [cytosol] + L-Lysine [mitochondrion] -> H+ [mitochondrion] + L-Lysine [cytosol] + Ornithine [mitochondrion] | several | - | SLC25A2 | -
LYStm: Transport of Lysine  via Ornithine Carrier, Mitochondrial | H+ [mitochondrion] + L-Lysine [cytosol] <-> H+ [cytosol] + L-Lysine [mitochondrion] | several | - | SLC25A2 or SLC25A15 | -
r2403: Mitochondrial Carrier (Mc) Tcdb:2.A.29.19.1 | H+ [cytosol] + L-Lysine [cytosol] + Ornithine [mitochondrion] -> H+ [mitochondrion] + Ornithine [cytosol] + L-Lysine [mitochondrion] | several | - | SLC25A2 | -
DNDPt10m: Transport of dADP via dCDP Antiport | DADP C10H12N5O9P2 [cytosol] + DCDP C9H12N3O10P2 [mitochondrion] -> DCDP C9H12N3O10P2 [cytosol] + DADP C10H12N5O9P2 [mitochondrion] | several | - | SLC25A19 | -
DNDPt16m: Transport of dUDP via dADP Antiport | DADP C10H12N5O9P2 [mitochondrion] + DUDP C9H11N2O11P2 [cytosol] -> DADP C10H12N5O9P2 [cytosol] + DUDP C9H11N2O11P2 [mitochondrion] | several | - | SLC25A19 | -
DNDPt11m: Transport of dADP via dGDP Antiport | DADP C10H12N5O9P2 [cytosol] + DGDP C10H12N5O10P2 [mitochondrion] -> DGDP C10H12N5O10P2 [cytosol] + DADP C10H12N5O9P2 [mitochondrion] | several | - | SLC25A19 | -
DNDPt24m: Transport of dTDP via dADP Antiport | DADP C10H12N5O9P2 [mitochondrion] + DTDP C10H13N2O11P2 [cytosol] -> DADP C10H12N5O9P2 [cytosol] + DTDP C10H13N2O11P2 [mitochondrion] | several | - | SLC25A19 | -
DNDPt12m: Transport of dADP via ADP Antiport | ADP C10H12N5O10P2 [mitochondrion] + DADP C10H12N5O9P2 [cytosol] -> ADP C10H12N5O10P2 [cytosol] + DADP C10H12N5O9P2 [mitochondrion] | several | - | SLC25A19 | -
DNDPt40m: Transport of dUTP via dADP Antiport | DADP C10H12N5O9P2 [mitochondrion] + DUTP C9H11N2O14P3 [cytosol] -> DADP C10H12N5O9P2 [cytosol] + DUTP C9H11N2O14P3 [mitochondrion] | several | - | SLC25A19 | -
DNDPt13m: Transport of dADP via ATP Antiport | ATP C10H12N5O13P3 [mitochondrion] + DADP C10H12N5O9P2 [cytosol] -> ATP C10H12N5O13P3 [cytosol] + DADP C10H12N5O9P2 [mitochondrion] | several | - | SLC25A19 | -
DNDPt49m: Transport of dTTP via dADP Antiport | DADP C10H12N5O9P2 [mitochondrion] + DTTP C10H13N2O14P3 [cytosol] -> DADP C10H12N5O9P2 [cytosol] + DTTP C10H13N2O14P3 [mitochondrion] | several | - | SLC25A19 | -
DNDPt54m: Transport of dCTP via dADP Antiport | DCTP C9H12N3O13P3 [cytosol] + DADP C10H12N5O9P2 [mitochondrion] -> DADP C10H12N5O9P2 [cytosol] + DCTP C9H12N3O13P3 [mitochondrion] | several | - | SLC25A19 | -
DNDPt59m: Transport of dGTP via dADP Antiport | DGTP C10H12N5O13P3 [cytosol] + DADP C10H12N5O9P2 [mitochondrion] -> DADP C10H12N5O9P2 [cytosol] + DGTP C10H12N5O13P3 [mitochondrion] | several | - | SLC25A19 | -
DNDPt7m: Transport of dATP via dADP Antiport | DATP C10H12N5O12P3 [cytosol] + DADP C10H12N5O9P2 [mitochondrion] -> DADP C10H12N5O9P2 [cytosol] + DATP C10H12N5O12P3 [mitochondrion] | several | - | SLC25A19 | -
DNDPt14m: Transport of dUDP via dTDP Antiport | DTDP C10H13N2O11P2 [mitochondrion] + DUDP C9H11N2O11P2 [cytosol] -> DTDP C10H13N2O11P2 [cytosol] + DUDP C9H11N2O11P2 [mitochondrion] | several | - | SLC25A19 | -
DNDPt20m: Transport of dTDP via ATP Antiport | ATP C10H12N5O13P3 [mitochondrion] + DTDP C10H13N2O11P2 [cytosol] -> ATP C10H12N5O13P3 [cytosol] + DTDP C10H13N2O11P2 [mitochondrion] | several | - | SLC25A19 | -
DNDPt37m: Transport of dUTP via dTDP Antiport | DTDP C10H13N2O11P2 [mitochondrion] + DUTP C9H11N2O14P3 [cytosol] -> DTDP C10H13N2O11P2 [cytosol] + DUTP C9H11N2O14P3 [mitochondrion] | several | - | SLC25A19 | -
DNDPt21m: Transport of dTDP via ADP Antiport | ADP C10H12N5O10P2 [mitochondrion] + DTDP C10H13N2O11P2 [cytosol] -> ADP C10H12N5O10P2 [cytosol] + DTDP C10H13N2O11P2 [mitochondrion] | several | - | SLC25A19 | -
DNDPt47m: Transport of dTTP via dTDP Antiport | DTDP C10H13N2O11P2 [mitochondrion] + DTTP C10H13N2O14P3 [cytosol] -> DTTP C10H13N2O14P3 [mitochondrion] + DTDP C10H13N2O11P2 [cytosol] | several | - | SLC25A19 | -
DNDPt23m: Transport of dTDP via dGTP Antiport | DGDP C10H12N5O10P2 [mitochondrion] + DTDP C10H13N2O11P2 [cytosol] -> DGDP C10H12N5O10P2 [cytosol] + DTDP C10H13N2O11P2 [mitochondrion] | several | - | SLC25A19 | -
DNDPt32m: Transport of dGDP via ATP Antiport | ATP C10H12N5O13P3 [mitochondrion] + DGDP C10H12N5O10P2 [cytosol] -> ATP C10H12N5O13P3 [cytosol] + DGDP C10H12N5O10P2 [mitochondrion] | several | - | SLC25A19 | -
DNDPt15m: Transport of dUDP via dGDP Antiport | DGDP C10H12N5O10P2 [mitochondrion] + DUDP C9H11N2O11P2 [cytosol] -> DGDP C10H12N5O10P2 [cytosol] + DUDP C9H11N2O11P2 [mitochondrion] | several | - | SLC25A19 | -
r2425: Mitochondrial Carrier (Mc) Tcdb:2.A.29.16.1 | ADP C10H12N5O10P2 [mitochondrion] + DGDP C10H12N5O10P2 [cytosol] -> ADP C10H12N5O10P2 [cytosol] + DGDP C10H12N5O10P2 [mitochondrion] | several | - | SLC25A19 | -
DNDPt28m: Transport of dCDP via dGDP Antiport | DCDP C9H12N3O10P2 [cytosol] + DGDP C10H12N5O10P2 [mitochondrion] -> DGDP C10H12N5O10P2 [cytosol] + DCDP C9H12N3O10P2 [mitochondrion] | several | - | SLC25A19 | -
DNDPt17m: Transport of dUDP via dCDP Antiport | DCDP C9H12N3O10P2 [mitochondrion] + DUDP C9H11N2O11P2 [cytosol] -> DCDP C9H12N3O10P2 [cytosol] + DUDP C9H11N2O11P2 [mitochondrion] | several | - | SLC25A19 | -
DNDPt30m: Transport of dCDP via ADP Antiport | ADP C10H12N5O10P2 [mitochondrion] + DCDP C9H12N3O10P2 [cytosol] -> ADP C10H12N5O10P2 [cytosol] + DCDP C9H12N3O10P2 [mitochondrion] | several | - | SLC25A19 | -
DNDPt25m: Transport of dTDP via dCDP Antiport | DCDP C9H12N3O10P2 [mitochondrion] + DTDP C10H13N2O11P2 [cytosol] -> DCDP C9H12N3O10P2 [cytosol] + DTDP C10H13N2O11P2 [mitochondrion] | several | - | SLC25A19 | -
DNDPt31m: Transport of dCDP via ATP Antiport | ATP C10H12N5O13P3 [mitochondrion] + DCDP C9H12N3O10P2 [cytosol] -> ATP C10H12N5O13P3 [cytosol] + DCDP C9H12N3O10P2 [mitochondrion] | several | - | SLC25A19 | -
DNDPt3m: Transport of dATP via dCDP Antiport | DATP C10H12N5O12P3 [cytosol] + DCDP C9H12N3O10P2 [mitochondrion] -> DCDP C9H12N3O10P2 [cytosol] + DATP C10H12N5O12P3 [mitochondrion] | several | - | SLC25A19 | -
DNDPt41m: Transport of dUTP via dCDP Antiport | DCDP C9H12N3O10P2 [mitochondrion] + DUTP C9H11N2O14P3 [cytosol] -> DCDP C9H12N3O10P2 [cytosol] + DUTP C9H11N2O14P3 [mitochondrion] | several | - | SLC25A19 | -
DNDPt50m: Transport of dTTP via dCDP Antiport | DCDP C9H12N3O10P2 [mitochondrion] + DTTP C10H13N2O14P3 [cytosol] -> DCDP C9H12N3O10P2 [cytosol] + DTTP C10H13N2O14P3 [mitochondrion] | several | - | SLC25A19 | -
DNDPt51m: Transport of dCTP via dCDP Antiport | DCTP C9H12N3O13P3 [cytosol] + DCDP C9H12N3O10P2 [mitochondrion] -> DCDP C9H12N3O10P2 [cytosol] + DCTP C9H12N3O13P3 [mitochondrion] | several | - | SLC25A19 | -
DNDPt63m: Transport of dGTP via dCDP Antiport | DGTP C10H12N5O13P3 [cytosol] + DCDP C9H12N3O10P2 [mitochondrion] -> DCDP C9H12N3O10P2 [cytosol] + DGTP C10H12N5O13P3 [mitochondrion] | several | - | SLC25A19 | -
DNDPt5m: Transport of dATP via dTDP Antiport | DATP C10H12N5O12P3 [cytosol] + DTDP C10H13N2O11P2 [mitochondrion] -> DATP C10H12N5O12P3 [mitochondrion] + DTDP C10H13N2O11P2 [cytosol] | several | - | SLC25A19 | -
DNDPt61m: Transport of dGTP via dTDP Antiport | DGTP C10H12N5O13P3 [cytosol] + DTDP C10H13N2O11P2 [mitochondrion] -> DGTP C10H12N5O13P3 [mitochondrion] + DTDP C10H13N2O11P2 [cytosol] | several | - | SLC25A19 | -
DNDPt38m: Transport of dUTP via dUDP Antiport | DUDP C9H11N2O11P2 [mitochondrion] + DUTP C9H11N2O14P3 [cytosol] -> DUDP C9H11N2O11P2 [cytosol] + DUTP C9H11N2O14P3 [mitochondrion] | several | - | SLC25A19 | -
DNDPt18m: Transport of dUDP via ADP Antiport | ADP C10H12N5O10P2 [mitochondrion] + DUDP C9H11N2O11P2 [cytosol] -> ADP C10H12N5O10P2 [cytosol] + DUDP C9H11N2O11P2 [mitochondrion] | several | - | SLC25A19 | -
DNDPt46m: Transport of dTTP via dUDP Antiport | DUDP C9H11N2O11P2 [mitochondrion] + DTTP C10H13N2O14P3 [cytosol] -> DTTP C10H13N2O14P3 [mitochondrion] + DUDP C9H11N2O11P2 [cytosol] | several | - | SLC25A19 | -
DNDPt19m: Transport of dUDP via ATP Antiport | ATP C10H12N5O13P3 [mitochondrion] + DUDP C9H11N2O11P2 [cytosol] -> ATP C10H12N5O13P3 [cytosol] + DUDP C9H11N2O11P2 [mitochondrion] | several | - | SLC25A19 | -
DNDPt4m: Transport of dATP via dUDP Antiport | DATP C10H12N5O12P3 [cytosol] + DUDP C9H11N2O11P2 [mitochondrion] -> DATP C10H12N5O12P3 [mitochondrion] + DUDP C9H11N2O11P2 [cytosol] | several | - | SLC25A19 | -
DNDPt52m: Transport of dCTP via dUDP Antiport | DCTP C9H12N3O13P3 [cytosol] + DUDP C9H11N2O11P2 [mitochondrion] -> DCTP C9H12N3O13P3 [mitochondrion] + DUDP C9H11N2O11P2 [cytosol] | several | - | SLC25A19 | -
DNDPt60m: Transport of dGTP via dUDP Antiport | DGTP C10H12N5O13P3 [cytosol] + DUDP C9H11N2O11P2 [mitochondrion] -> DGTP C10H12N5O13P3 [mitochondrion] + DUDP C9H11N2O11P2 [cytosol] | several | - | SLC25A19 | -
DNDPt39m: Transport of dUTP via dGDP Antiport | DGDP C10H12N5O10P2 [mitochondrion] + DUTP C9H11N2O14P3 [cytosol] -> DGDP C10H12N5O10P2 [cytosol] + DUTP C9H11N2O14P3 [mitochondrion] | several | - | SLC25A19 | -
DNDPt48m: Transport of dTTP via dGDP Antiport | DGDP C10H12N5O10P2 [mitochondrion] + DTTP C10H13N2O14P3 [cytosol] -> DGDP C10H12N5O10P2 [cytosol] + DTTP C10H13N2O14P3 [mitochondrion] | several | - | SLC25A19 | -
DNDPt53m: Transport of dCTP via dGDP Antiport | DCTP C9H12N3O13P3 [cytosol] + DGDP C10H12N5O10P2 [mitochondrion] -> DGDP C10H12N5O10P2 [cytosol] + DCTP C9H12N3O13P3 [mitochondrion] | several | - | SLC25A19 | -
DNDPt62m: Transport of dGTP via dGDP Antiport | DGTP C10H12N5O13P3 [cytosol] + DGDP C10H12N5O10P2 [mitochondrion] -> DGDP C10H12N5O10P2 [cytosol] + DGTP C10H12N5O13P3 [mitochondrion] | several | - | SLC25A19 | -
DNDPt6m: Transport of dATP via dGDP Antiport | DATP C10H12N5O12P3 [cytosol] + DGDP C10H12N5O10P2 [mitochondrion] -> DGDP C10H12N5O10P2 [cytosol] + DATP C10H12N5O12P3 [mitochondrion] | several | - | SLC25A19 | -
r1155: Tcdb:2.A.1.13.5 Tcdb:2.A.1.13.1 | H+ [cytosol] + 2-Oxobutanoate [cytosol] -> H+ [mitochondrion] + 2-Oxobutanoate [mitochondrion] | several | - | SLC16A7 or SLC16A1 | -
r1454: Tcdb:2.A.1.13.5 Tcdb:2.A.1.13.1 | H+ [cytosol] + 2-Oxobutanoate [mitochondrion] -> H+ [mitochondrion] + 2-Oxobutanoate [cytosol] | several | - | SLC16A7 or SLC16A1 | -
r1455: Transport Reaction | H+ [cytosol] + L-Phenylalanine [cytosol] -> H+ [mitochondrion] + L-Phenylalanine [mitochondrion] | several | - | - | -
r1456: Transport Reaction | H+ [cytosol] + L-Phenylalanine [mitochondrion] -> H+ [mitochondrion] + L-Phenylalanine [cytosol] | several | - | - | -